Ubiquinone and other terpenoid-quinone biosynthesis in Ligilactobacillus saerimneri 30a
Subsystem of Lactobacillus saerimneri 30a (Tjmoutinho/Lactobacillus), a genome-scale metabolic model of Ligilactobacillus saerimneri 30a. It holds 7 reactions and 3 genes.
The model file names no subsystems; reactions are grouped by the subsystem or pathway that their identifiers have in BiGG, VMH, KEGG or MetaCyc, so a group may be only a fragment of its pathway.

1. L-Tyrosine:2-oxoglutarate aminotransferase, EC 2.6.1.1, 2.6.1.5, 2.6.1.57
   2-Oxoglutarate + L-Tyrosine <=> L-Glutamate + p-hydroxyphenylpyruvate  (cytosol)
   Genes: (1227363_._6_._peg_._1136 or 1227363_._6_._peg_._407) or 1227363_._6_._peg_._1168

2. all-trans-octaprenyl-diphosphate:4-hydroxybenzoate 3-octaprenyltransferase, EC 2.5.1.-, 2.5.1.39
   4-Hydroxybenzoate + Farnesylfarnesylgeraniol => PPi + H+ + 3-Octaprenyl-4-hydroxybenzoate  (cytosol)

3. 3-octaprenyl-4-hydroxybenzoate carboxy-lyase, EC 4.1.1.-
   H+ + 3-Octaprenyl-4-hydroxybenzoate => CO2 + 2-Octaprenylphenol  (cytosol)

4. S-adenosyl-L-methionine:3-(all-trans-octaprenyl)benzene-1,2-diol 2-O-methyltransferase, EC 2.1.1.222
   S-Adenosyl-L-methionine + 2-Octaprenyl-6-hydroxyphenol => S-Adenosyl-homocysteine + H+ + 2-Octaprenyl-6-methoxyphenol  (cytosol)

5. rxn03397_c, EC 2.1.1.201
   S-Adenosyl-L-methionine + 2-Octaprenyl-6-methoxy-1,4-benzoquinone => S-Adenosyl-homocysteine + H+ + 2-Octaprenyl-3-methyl-6-methoxy-1,4-benzoquinone  (cytosol)

6. 2-Octaprenyl-3-methyl-6-methoxy-1,4-benzoquinone ,NADPH2:oxygen oxidoreductase, EC 1.14.13.-
   NADPH + O2 + H+ + 2-Octaprenyl-3-methyl-6-methoxy-1,4-benzoquinone => H2O + NADP + 2-Octaprenyl-3-methyl-5-hydroxy-6-methoxy-1,4-benzoquinone  (cytosol)

7. 3-demethylubiquinone-9 3-o-methyltransferase, EC 2.1.1.64
   S-Adenosyl-L-methionine + 2-Octaprenyl-3-methyl-5-hydroxy-6-methoxy-1,4-benzoquinone => S-Adenosyl-homocysteine + H+ + Ubiquinone-8  (cytosol)